# Alanine, aspartate and glutamate metabolism - Agrococcus sp. SCSIO52902
KEGG pathway agri00250
Organism: Agrococcus sp. SCSIO52902
Projected from a reference pathway through KEGG orthologs, so not all of it need apply to this organism.
Only part of this genome's gene assignments is listed here.
Class: Metabolism > Amino acid metabolism

Reactions:
L-Aspartate => N-(L-Arginino)succinate. ATP + L-Citrulline + L-Aspartate <=> AMP + Diphosphate + N-(L-Arginino)succinate (R01954, EC 6.3.4.5). Catalysed by argininosuccinate synthase: argG (MU522_03380).
